bin49.fa_assembly.RAST.mdl (vicru93/Community-scale-metabolic-modelling-in-AD): Pyruvate metabolism
Organism: an organism or community that the file does not name
7 reactions and 15 genes.
The model file names no subsystems; reactions are grouped by the subsystem or pathway that their identifiers have in BiGG, VMH, KEGG or MetaCyc, so a group may be only a fragment of its pathway.

1. (S)-lactaldehyde:NAD+ oxidoreductase, EC 1.2.1.21, 1.2.1.-, 1.2.1.22
   H2O + NAD + L-Lactaldehyde <-> NADH + 2 H+ + L-Lactate  (cytosol)
   Genes: bin49.fa_assembly.RAST.CDS.139 and bin49.fa_assembly.RAST.CDS.139_mRNA

2. Acetyl phosphate phosphohydrolase, EC 3.6.1.7
   H2O + Acetylphosphate -> Phosphate + Acetate + H+  (cytosol)
   Genes: bin49.fa_assembly.RAST.CDS.2004_mRNA and bin49.fa_assembly.RAST.CDS.2004 and bin49.fa_assembly.RAST.CDS.1180 and bin49.fa_assembly.RAST.CDS.967_mRNA and bin49.fa_assembly.RAST.CDS.967

3. (S)-Malate:NADP+ oxidoreductase(oxaloacetate-decarboxylating), EC 1.1.1.40
   NADP + L-Malate -> NADPH + CO2 + Pyruvate  (cytosol)
   Genes: bin49.fa_assembly.RAST.CDS.2108 and bin49.fa_assembly.RAST.CDS.2108_mRNA and bin49.fa_assembly.RAST.CDS.432_mRNA and bin49.fa_assembly.RAST.CDS.432

4. ATP:pyruvate,water phosphotransferase, EC 2.7.9.2
   H2O + ATP + Pyruvate -> Phosphate + AMP + Phosphoenolpyruvate + 3 H+  (cytosol)
   Genes: bin49.fa_assembly.RAST.CDS.2660 and bin49.fa_assembly.RAST.CDS.2660_mRNA

5. ATP:pyruvate,phosphate phosphotransferase, EC 2.7.9.1
   ATP + Phosphate + Pyruvate -> PPi + AMP + Phosphoenolpyruvate + 2 H+  (cytosol)
   Genes: bin49.fa_assembly.RAST.CDS.2890 and bin49.fa_assembly.RAST.CDS.2890_mRNA

6. (S)-Malate:(acceptor) oxidoreductase, EC 1.1.5.4
   FAD + H+ + L-Malate -> FADH2 + Oxaloacetate  (cytosol)

7. lactate racemase, EC 5.1.2.1
   D-Lactate -> L-Lactate  (cytosol)

Genes: bin49.fa_assembly.RAST.CDS.2660, bin49.fa_assembly.RAST.CDS.2660_mRNA, bin49.fa_assembly.RAST.CDS.139, bin49.fa_assembly.RAST.CDS.139_mRNA, bin49.fa_assembly.RAST.CDS.2890, bin49.fa_assembly.RAST.CDS.2890_mRNA, bin49.fa_assembly.RAST.CDS.2004_mRNA, bin49.fa_assembly.RAST.CDS.2004, bin49.fa_assembly.RAST.CDS.1180, bin49.fa_assembly.RAST.CDS.967_mRNA, bin49.fa_assembly.RAST.CDS.967, bin49.fa_assembly.RAST.CDS.2108, bin49.fa_assembly.RAST.CDS.2108_mRNA, bin49.fa_assembly.RAST.CDS.432_mRNA, bin49.fa_assembly.RAST.CDS.432